# Fatty acid biosynthesis - Staphylococcus aureus subsp. aureus JKD6159 (CA-MRSA)
KEGG pathway suj00061
Organism: Staphylococcus aureus subsp. aureus JKD6159 (CA-MRSA) (Prokaryotes > Bacteria > Bacilli > Staphylococcus)
Genes are placed on KEGG's reference pathway by orthology. The organism may not use every step.
Class: Metabolism > Lipid metabolism

## Fatty acid biosynthesis, elongation (module M00083, complete in this genome)
1) Acetyl-[acyl-carrier protein] + Malonyl-[acyl-carrier protein] => Acetoacetyl-[acp]. Acetyl-[acyl-carrier protein] + Malonyl-[acyl-carrier protein] <=> Acetoacetyl-[acp] + CO2 + Acyl-carrier protein (R04355, EC 2.3.1.179). Catalysed by 3-oxoacyl-[acyl-carrier-protein] synthase II: fabF (SAA6159_00840).
2) Acetoacetyl-[acp] <=> (3R)-3-Hydroxybutanoyl-[acyl-carrier protein]. (3R)-3-Hydroxybutanoyl-[acyl-carrier protein] + NADP+ <=> Acetoacetyl-[acp] + NADPH + H+ (R04533, EC 1.1.1.100). Catalysed by 3-oxoacyl-[acyl-carrier protein] reductase: SAA6159_01135, fabG (SAA6159_01084).
3) (3R)-3-Hydroxybutanoyl-[acyl-carrier protein] <=> But-2-enoyl-[acyl-carrier protein]. (3R)-3-Hydroxybutanoyl-[acyl-carrier protein] <=> But-2-enoyl-[acyl-carrier protein] + H2O (R04428, EC 4.2.1.59). Catalysed by 3-hydroxyacyl-[acyl-carrier-protein] dehydratase: fabZ (SAA6159_02012).
4) But-2-enoyl-[acyl-carrier protein] <=> Butyryl-[acp]. Butyryl-[acp] + NAD+ <=> But-2-enoyl-[acyl-carrier protein] + NADH + H+ (R04429, EC 1.3.1.9). Catalysed by enoyl-[acyl-carrier protein] reductase I: fabI (SAA6159_00867). Alternatively: Butyryl-[acp] + NADP+ <=> But-2-enoyl-[acyl-carrier protein] + NADPH + H+ (R04430, EC 1.3.1.10). Catalysed by enoyl-[acyl-carrier protein] reductase I: fabI.
5) Butyryl-[acp] + Malonyl-[acyl-carrier protein] => 3-Oxohexanoyl-[acp]. Butyryl-[acp] + Malonyl-[acyl-carrier protein] <=> 3-Oxohexanoyl-[acp] + CO2 + Acyl-carrier protein (R04952, EC 2.3.1.179). Catalysed by 3-oxoacyl-[acyl-carrier-protein] synthase II: fabF.
6) 3-Oxohexanoyl-[acp] <=> (3R)-3-Hydroxyhexanoyl-[acyl-carrier protein]. (3R)-3-Hydroxyhexanoyl-[acyl-carrier protein] + NADP+ <=> 3-Oxohexanoyl-[acp] + NADPH + H+ (R04953, EC 1.1.1.100). Catalysed by 3-oxoacyl-[acyl-carrier protein] reductase: SAA6159_01135, fabG.
7) (3R)-3-Hydroxyhexanoyl-[acyl-carrier protein] <=> trans-Hex-2-enoyl-[acp]. (3R)-3-Hydroxyhexanoyl-[acyl-carrier protein] <=> trans-Hex-2-enoyl-[acp] + H2O (R04954, EC 4.2.1.59). Catalysed by 3-hydroxyacyl-[acyl-carrier-protein] dehydratase: fabZ.
8) trans-Hex-2-enoyl-[acp] <=> Hexanoyl-[acp]. Hexanoyl-[acp] + NAD+ <=> trans-Hex-2-enoyl-[acp] + NADH + H+ (R04955, EC 1.3.1.9). Catalysed by enoyl-[acyl-carrier protein] reductase I: fabI. Alternatively: Hexanoyl-[acp] + NADP+ <=> trans-Hex-2-enoyl-[acp] + NADPH + H+ (R04956, EC 1.3.1.10). Catalysed by enoyl-[acyl-carrier protein] reductase I: fabI.
9) Hexanoyl-[acp] + Malonyl-[acyl-carrier protein] => 3-Oxooctanoyl-[acp]. Hexanoyl-[acp] + Malonyl-[acyl-carrier protein] <=> 3-Oxooctanoyl-[acp] + CO2 + Acyl-carrier protein (R04957, EC 2.3.1.179). Catalysed by 3-oxoacyl-[acyl-carrier-protein] synthase II: fabF.
10) 3-Oxooctanoyl-[acp] <=> (3R)-3-Hydroxyoctanoyl-[acyl-carrier protein]. (3R)-3-Hydroxyoctanoyl-[acyl-carrier protein] + NADP+ <=> 3-Oxooctanoyl-[acp] + NADPH + H+ (R04536, EC 1.1.1.100). Catalysed by 3-oxoacyl-[acyl-carrier protein] reductase: SAA6159_01135, fabG.
11) (3R)-3-Hydroxyoctanoyl-[acyl-carrier protein] <=> trans-Oct-2-enoyl-[acp]. (3R)-3-Hydroxyoctanoyl-[acyl-carrier protein] <=> trans-Oct-2-enoyl-[acp] + H2O (R04537, EC 4.2.1.59). Catalysed by 3-hydroxyacyl-[acyl-carrier-protein] dehydratase: fabZ.
12) trans-Oct-2-enoyl-[acp] <=> Octanoyl-[acp]. Octanoyl-[acp] + NAD+ <=> trans-Oct-2-enoyl-[acp] + NADH + H+ (R04958, EC 1.3.1.9). Catalysed by enoyl-[acyl-carrier protein] reductase I: fabI. Alternatively: Octanoyl-[acp] + NADP+ <=> trans-Oct-2-enoyl-[acp] + NADPH + H+ (R04959, EC 1.3.1.10). Catalysed by enoyl-[acyl-carrier protein] reductase I: fabI.
13) Octanoyl-[acp] + Malonyl-[acyl-carrier protein] => 3-Oxodecanoyl-[acp]. Octanoyl-[acp] + Malonyl-[acyl-carrier protein] <=> 3-Oxodecanoyl-[acp] + CO2 + Acyl-carrier protein (R04960, EC 2.3.1.179). Catalysed by 3-oxoacyl-[acyl-carrier-protein] synthase II: fabF.
14) 3-Oxodecanoyl-[acp] <=> (3R)-3-Hydroxydecanoyl-[acyl-carrier protein]. (3R)-3-Hydroxydecanoyl-[acyl-carrier protein] + NADP+ <=> 3-Oxodecanoyl-[acp] + NADPH (R04534, EC 1.1.1.100). Catalysed by 3-oxoacyl-[acyl-carrier protein] reductase: SAA6159_01135, fabG.
15) (3R)-3-Hydroxydecanoyl-[acyl-carrier protein] <=> trans-Dec-2-enoyl-[acp]. (3R)-3-Hydroxydecanoyl-[acyl-carrier protein] <=> trans-Dec-2-enoyl-[acp] + H2O (R04535, EC 4.2.1.59). Catalysed by 3-hydroxyacyl-[acyl-carrier-protein] dehydratase: fabZ.
16) trans-Dec-2-enoyl-[acp] <=> Decanoyl-[acp]. Decanoyl-[acp] + NAD+ <=> trans-Dec-2-enoyl-[acp] + NADH + H+ (R04961, EC 1.3.1.9). Catalysed by enoyl-[acyl-carrier protein] reductase I: fabI. Alternatively: Decanoyl-[acp] + NADP+ <=> trans-Dec-2-enoyl-[acp] + NADPH + H+ (R04962, EC 1.3.1.10). Catalysed by enoyl-[acyl-carrier protein] reductase I: fabI.
17) Decanoyl-[acp] + Malonyl-[acyl-carrier protein] => 3-Oxododecanoyl-[acp]. Decanoyl-[acp] + Malonyl-[acyl-carrier protein] <=> 3-Oxododecanoyl-[acp] + CO2 + Acyl-carrier protein (R04963, EC 2.3.1.179). Catalysed by 3-oxoacyl-[acyl-carrier-protein] synthase II: fabF.
18) 3-Oxododecanoyl-[acp] <=> (3R)-3-Hydroxydodecanoyl-[acyl-carrier protein]. (3R)-3-Hydroxydodecanoyl-[acyl-carrier protein] + NADP+ <=> 3-Oxododecanoyl-[acp] + NADPH + H+ (R04964, EC 1.1.1.100). Catalysed by 3-oxoacyl-[acyl-carrier protein] reductase: SAA6159_01135, fabG.
19) (3R)-3-Hydroxydodecanoyl-[acyl-carrier protein] <=> trans-Dodec-2-enoyl-[acp]. (3R)-3-Hydroxydodecanoyl-[acyl-carrier protein] <=> trans-Dodec-2-enoyl-[acp] + H2O (R04965, EC 4.2.1.59). Catalysed by 3-hydroxyacyl-[acyl-carrier-protein] dehydratase: fabZ.
20) trans-Dodec-2-enoyl-[acp] <=> Dodecanoyl-[acyl-carrier protein]. Dodecanoyl-[acyl-carrier protein] + NAD+ <=> trans-Dodec-2-enoyl-[acp] + NADH + H+ (R04724, EC 1.3.1.9). Catalysed by enoyl-[acyl-carrier protein] reductase I: fabI. Alternatively: Dodecanoyl-[acyl-carrier protein] + NADP+ <=> trans-Dodec-2-enoyl-[acp] + NADPH + H+ (R04725, EC 1.3.1.10). Catalysed by enoyl-[acyl-carrier protein] reductase I: fabI.
21) Dodecanoyl-[acyl-carrier protein] + Malonyl-[acyl-carrier protein] => 3-Oxotetradecanoyl-[acp]. Dodecanoyl-[acyl-carrier protein] + Malonyl-[acyl-carrier protein] <=> 3-Oxotetradecanoyl-[acp] + CO2 + Acyl-carrier protein (R04726, EC 2.3.1.179). Catalysed by 3-oxoacyl-[acyl-carrier-protein] synthase II: fabF.
22) 3-Oxotetradecanoyl-[acp] <=> (3R)-3-Hydroxytetradecanoyl-[acyl-carrier protein]. (3R)-3-Hydroxytetradecanoyl-[acyl-carrier protein] + NADP+ <=> 3-Oxotetradecanoyl-[acp] + NADPH + H+ (R04566, EC 1.1.1.100). Catalysed by 3-oxoacyl-[acyl-carrier protein] reductase: SAA6159_01135, fabG.
23) (3R)-3-Hydroxytetradecanoyl-[acyl-carrier protein] <=> trans-Tetradec-2-enoyl-[acp]. (3R)-3-Hydroxytetradecanoyl-[acyl-carrier protein] <=> trans-Tetradec-2-enoyl-[acp] + H2O (R04568, EC 4.2.1.59). Catalysed by 3-hydroxyacyl-[acyl-carrier-protein] dehydratase: fabZ.
24) trans-Tetradec-2-enoyl-[acp] <=> Tetradecanoyl-[acp]. Tetradecanoyl-[acp] + NAD+ <=> trans-Tetradec-2-enoyl-[acp] + NADH + H+ (R04966, EC 1.3.1.9). Catalysed by enoyl-[acyl-carrier protein] reductase I: fabI. Alternatively: Tetradecanoyl-[acp] + NADP+ <=> trans-Tetradec-2-enoyl-[acp] + NADPH + H+ (R04967, EC 1.3.1.10). Catalysed by enoyl-[acyl-carrier protein] reductase I: fabI.
25) Tetradecanoyl-[acp] + Malonyl-[acyl-carrier protein] => 3-Oxohexadecanoyl-[acp]. Tetradecanoyl-[acp] + Malonyl-[acyl-carrier protein] <=> 3-Oxohexadecanoyl-[acp] + CO2 + Acyl-carrier protein (R04968, EC 2.3.1.179). Catalysed by 3-oxoacyl-[acyl-carrier-protein] synthase II: fabF.
26) 3-Oxohexadecanoyl-[acp] <=> (3R)-3-Hydroxypalmitoyl-[acyl-carrier protein]. (3R)-3-Hydroxypalmitoyl-[acyl-carrier protein] + NADP+ <=> 3-Oxohexadecanoyl-[acp] + NADPH + H+ (R04543, EC 1.1.1.100). Catalysed by 3-oxoacyl-[acyl-carrier protein] reductase: SAA6159_01135, fabG.
27) (3R)-3-Hydroxypalmitoyl-[acyl-carrier protein] <=> trans-Hexadec-2-enoyl-[acp]. (3R)-3-Hydroxypalmitoyl-[acyl-carrier protein] <=> trans-Hexadec-2-enoyl-[acp] + H2O (R04544, EC 4.2.1.59). Catalysed by 3-hydroxyacyl-[acyl-carrier-protein] dehydratase: fabZ.
28) trans-Hexadec-2-enoyl-[acp] <=> Hexadecanoyl-[acp]. Hexadecanoyl-[acp] + NAD+ <=> trans-Hexadec-2-enoyl-[acp] + NADH + H+ (R04969, EC 1.3.1.9). Catalysed by enoyl-[acyl-carrier protein] reductase I: fabI. Alternatively: Hexadecanoyl-[acp] + NADP+ <=> trans-Hexadec-2-enoyl-[acp] + NADPH + H+ (R04970, EC 1.3.1.10). Catalysed by enoyl-[acyl-carrier protein] reductase I: fabI.

## Fatty acid biosynthesis, initiation (module M00082, complete in this genome)
1) Acetyl-CoA <=> Malonyl-CoA. ATP + Acetyl-CoA + HCO3- <=> ADP + Orthophosphate + Malonyl-CoA (R00742, EC 6.4.1.2). Catalysed by acetyl-CoA carboxylase, biotin carboxylase subunit: accC (SAA6159_01462), SAA6159_01539; acetyl-CoA carboxylase carboxyl transferase subunit alpha: SAA6159_01623; acetyl-CoA carboxylase carboxyl transferase subunit beta: accD (SAA6159_01624); acetyl-CoA carboxylase biotin carboxyl carrier protein: accB (SAA6159_01463), SAA6159_01540.
2) Malonyl-CoA => Malonyl-[acyl-carrier protein]. Malonyl-CoA + Acyl-carrier protein <=> CoA + Malonyl-[acyl-carrier protein] (R01626, EC 2.3.1.39). Catalysed by [acyl-carrier-protein] S-malonyltransferase: fabD (SAA6159_01083).
3) From the substrate of step 1: Acetyl-CoA => Acetyl-[acyl-carrier protein]. Reaction R01624. No gene is listed for this step.
4) Acetyl-[acyl-carrier protein] + Malonyl-[acyl-carrier protein] => Acetoacetyl-[acp]. Reaction R04355 (fabF), as in step 1 of module M00083.
Alternative to steps 3-4: Acetyl-CoA + Malonyl-[acyl-carrier protein] => Acetoacetyl-[acp]. Acetyl-CoA + Malonyl-[acyl-carrier protein] <=> Acetoacetyl-[acp] + CoA + CO2 (R10707, EC 2.3.1.180). Catalysed by 3-oxoacyl-[acyl-carrier-protein] synthase III: SAA6159_00839.

## Further reactions
Hexadecanoic acid => Palmitoyl-CoA. ATP + Hexadecanoic acid + CoA <=> AMP + Palmitoyl-CoA + Diphosphate (R01280, EC 6.2.1.3). Catalysed by long-chain-fatty-acid---CoA ligase: SAA6159_00208, SAA6159_00528.
Acyl-[acyl-carrier protein] + Malonyl-[acyl-carrier protein] => 3-Oxoacyl-[acyl-carrier protein]. Acyl-[acyl-carrier protein] + Malonyl-[acyl-carrier protein] <=> 3-Oxoacyl-[acyl-carrier protein] + CO2 + Acyl-carrier protein (R02768, EC 2.3.1.179). Catalysed by 3-oxoacyl-[acyl-carrier-protein] synthase II: fabF.
3-Oxoacyl-[acyl-carrier protein] <=> (3R)-3-Hydroxyacyl-[acyl-carrier protein]. (3R)-3-Hydroxyacyl-[acyl-carrier protein] + NADP+ <=> 3-Oxoacyl-[acyl-carrier protein] + NADPH + H+ (R02767, EC 1.1.1.100). Catalysed by 3-oxoacyl-[acyl-carrier protein] reductase: SAA6159_01135, fabG.
(3R)-3-Hydroxyacyl-[acyl-carrier protein] <=> trans-2,3-Dehydroacyl-[acyl-carrier protein]. (3R)-3-Hydroxyacyl-[acyl-carrier protein] <=> trans-2,3-Dehydroacyl-[acyl-carrier protein] + H2O (R10208, EC 4.2.1.59). Catalysed by 3-hydroxyacyl-[acyl-carrier-protein] dehydratase: fabZ.
trans-2,3-Dehydroacyl-[acyl-carrier protein] <=> Acyl-[acyl-carrier protein]. Acyl-[acyl-carrier protein] + NAD+ <=> trans-2,3-Dehydroacyl-[acyl-carrier protein] + NADH + H+ (R01403, EC 1.3.1.9). Catalysed by enoyl-[acyl-carrier protein] reductase I: fabI.
trans-2,3-Dehydroacyl-[acyl-carrier protein] <=> Acyl-[acyl-carrier protein]. Acyl-[acyl-carrier protein] + NADP+ <=> trans-2,3-Dehydroacyl-[acyl-carrier protein] + NADPH + H+ (R01404, EC 1.3.1.10). Catalysed by enoyl-[acyl-carrier protein] reductase I: fabI.
Hexadecanoyl-[acp] + Malonyl-[acyl-carrier protein] => 3-Oxostearoyl-[acp]. Hexadecanoyl-[acp] + Malonyl-[acyl-carrier protein] <=> 3-Oxostearoyl-[acp] + Acyl-carrier protein + CO2 (R07762, EC 2.3.1.179). Catalysed by 3-oxoacyl-[acyl-carrier-protein] synthase II: fabF.
3-Oxostearoyl-[acp] <=> (3R)-3-Hydroxyoctadecanoyl-[acyl-carrier protein]. 3-Oxostearoyl-[acp] + NADPH + H+ <=> (3R)-3-Hydroxyoctadecanoyl-[acyl-carrier protein] + NADP+ (R07763, EC 1.1.1.100). Catalysed by 3-oxoacyl-[acyl-carrier protein] reductase: SAA6159_01135, fabG.
(3R)-3-Hydroxyoctadecanoyl-[acyl-carrier protein] <=> (2E)-Octadecenoyl-[acp]. (3R)-3-Hydroxyoctadecanoyl-[acyl-carrier protein] <=> (2E)-Octadecenoyl-[acp] + H2O (R07764, EC 2.3.1.-, 4.2.1.-). Catalysed by 3-hydroxyacyl-[acyl-carrier-protein] dehydratase: fabZ.
(2E)-Octadecenoyl-[acp] <=> Octadecanoyl-[acyl-carrier protein]. (2E)-Octadecenoyl-[acp] + NADH + H+ <=> Octadecanoyl-[acyl-carrier protein] + NAD+ (R07765, EC 1.3.1.9). Catalysed by enoyl-[acyl-carrier protein] reductase I: fabI.
Long-chain fatty acid => Long-chain acyl-CoA. ATP + Long-chain fatty acid + CoA <=> AMP + Diphosphate + Long-chain acyl-CoA (R00390, EC 6.2.1.3). Catalysed by long-chain-fatty-acid---CoA ligase: SAA6159_00208, SAA6159_00528.

## Other genes on the map
SAA6159_01085: acyl carrier protein [K02078]

## Modules complete in this genome
beta-Oxidation, acyl-CoA synthesis (M00086)
Fatty acid biosynthesis, initiation (M00082)
Fatty acid biosynthesis, elongation (M00083)
